AGORA2 Bifidobacterium animalis subsp lactis BLC1: Pyrimidine synthesis
Organism: Bifidobacterium animalis subsp lactis BLC1
7 reactions and 13 genes.

1. Carbamoyl-Phosphate Synthase (Glutamine-Hydrolysing) (CBPS), EC 6.3.5.5
   2 ATP + L-glutamine + H2O + Bicarbonate -> 2 ADP + Carbamoyl phosphate + L-glutamate + 2 H+ + phosphate  (cytosol)
   Genes: 1075106.4.630_4.peg or 1075106.4.631_1.peg

2. aspartate carbamoyltransferase (ASPCT), EC 2.1.3.2
   L-aspartate + Carbamoyl phosphate -> N-Carbamoyl-L-aspartate + H+ + phosphate  (cytosol)
   Genes: 1075106.4.872_5.peg

3. Dihydroorotase (DHORTS), EC 3.5.2.3
   (S)-dihydroorotate + H2O <-> N-Carbamoyl-L-aspartate + H+  (cytosol)
   Genes: 1075106.4.870_6.peg

4. CTP Synthase (Glutamine) (CTPS2), EC 6.3.4.2
   ATP + L-glutamine + H2O + UTP -> ADP + CTP + L-glutamate + 2 H+ + phosphate  (cytosol)
   Genes: 1075106.4.912_19.peg

5. Orotidine-5-phosphate pyrophosphate phosphoribosyltransferase (OROTPT), EC 2.4.2.10
   Orotate + 5-Phospho-alpha-D-ribose 1-diphosphate -> Orotidine 5-phosphate + Diphosphate  (cytosol)
   Genes: 1075106.4.866_13.peg

6. Orotidine-5-Phosphate Decarboxylase (OMPDC), EC 4.1.1.23
   H+ + Orotidine 5-phosphate -> CO2 + UMP  (cytosol)
   Genes: 1075106.4.632_14.peg or 1075106.4.869_14.peg

7. yUMP synthetase (YUMPS), EC 4.2.1.70
   alpha-D-Ribose 5-phosphate + uracil <-> H2O + Pseudouridine 5-phosphate  (cytosol)
   Genes: ((BLC1_RS02040 or WP_012619707.1) and BLC1_RS02070) or (BLC1_RS04005 and unknown genes and BLC1_RS06095 and unknown genes

Genes: 1075106.4.872_5.peg, 1075106.4.630_4.peg, 1075106.4.631_1.peg, 1075106.4.912_19.peg, 1075106.4.870_6.peg, 1075106.4.632_14.peg, 1075106.4.869_14.peg, 1075106.4.866_13.peg, BLC1_RS02040, WP_012619707.1, BLC1_RS02070, BLC1_RS04005, BLC1_RS06095